386894.6 (emmamglass/ProbioticsAndWomensHealth), a genome-scale metabolic model of Streptococcus iniae 9117: subsystems with one or two reactions
The model file names no subsystems; reactions are grouped by the subsystem or pathway that their identifiers have in BiGG, VMH, KEGG or MetaCyc, so a group may be only a fragment of its pathway.
Gene identifiers with a prefix, such as sik:K710_0548, appear to be sequence matches in KEGG and can belong to other species.

ribose phosphorylation
- Ribose ⇌ beta-D-Ribofuranose in the cytosol. D-Ribose Pyranase (EC 5.-.-.-, 5.4.99.-, 5.4.99.62), encoded by sik:K710_0548.

Ascorbate and aldarate metabolism
- L-Ascorbate + Protein N-pros-phosphohistidine ⇌ L-Ascorbate 6-phosphate + Protein histidine in the cytosol. rxn07486 (EC 2.7.1.69), encoded by sik:K710_2130 or sik:K710_2131 or sik:K710_2037 or sik:K710_2039 or sga:GALLO_2114 or sez:Sez_0126 or vpn:A21D_03954 or sik:K710_2038.
- H2O + L-Ascorbate 6-phosphate ⇌ 3-keto-L-gulonate-6-phosphate in the cytosol. L-ascorbate 6-phosphate lactonase (EC 3.1.1.-), encoded by sik:K710_2023.

Aminoacyl-tRNA biosynthesis
- Glu-tRNA(Gln) + H2O + ATP + L-Glutamine ⇌ Gln-tRNA(Gln) + ADP + Phosphate + L-Glutamate + H+ in the cytosol. Glu-Trna(Gln):L-Glutamine Amido-Ligase(Adp-Forming) (EC 6.3.5.7), encoded by sik:K710_1769 or sik:K710_1768 or sik:K710_1770.
- Asn-tRNA(Asn) + ADP + Phosphate + L-Glutamate + 2 H+ ⇌ Asp-tRNA(Asn) + H2O + ATP + L-Glutamine in the cytosol. Asp-tRNA(Asn):L-glutamine amido-ligase (ADP-forming) (EC 6.3.5.6), encoded by sik:K710_1769 or sik:K710_1768 or sik:K710_1770.

Styrene degradation
- O2 + 3-Vinylcatechol → 2-Hydroxy-6-oxoocta-2,4,7-trienoate + H+ in the cytosol. rxn03704 (EC 1.13.11.2), encoded by emu:EMQU_2386.
- Acrylamide + H2O → Acrylate + NH3 in the cytosol. Acrylamidase (EC 3.5.1.4), encoded by lagg:B0E33_10030 or vei:Veis_0353 or sik:K710_0273 or sik:K710_0855 or fbt:D770_25305.

Chlorocyclohexane and chlorobenzene degradation
- 4-Chlorocatechol + O2 → 5-Chloro-2-hydroxymuconic semialdehyde + H+ in the cytosol. rxn03706 (EC 1.13.11.2), encoded by emu:EMQU_2386.
- Chloroacetic acid + H2O ⇌ H+ + Cl- + Glycolate in the cytosol. Chloroacetic acid halidohydrolase (EC 3.8.1.2, 3.8.1.3), encoded by cml:BN424_726.

enterobacterial common antigen biosynthesis
- UDP-N-acetylglucosamine + Undecaprenylphosphate ⇌ Undecaprenyl diphospho N-acetyl-glucosamine + UMP in the cytosol. Udp-N-Acetyl-D-Glucosamine:Undecaprenyl-Phosphate N-Acetyl-D-Glucosamine Phosphotransferase (EC 2.7.8.33), encoded by sik:K710_0423.

Citrate cycle (TCA cycle)
- Succinate + Q ⇌ Fumarate + QH2 in the cytosol. Complex_II (EC 1.3.5.1), encoded by rox:BV494_22190.

Biosynthesis of ansamycins
- ribose-5-phosphate + Aminofructose 6-phosphate ⇌ Iminoerythrose 4-phosphate + Sedoheptulose7-phosphate in the cytosol. 1-deoxy-1-imino-D-erythrose 4-phosphate synthase (EC 2.2.1.1), encoded by apv:Apar_0129 or sik:K710_2129 or sik:K710_2128 or sik:K710_1690.

Carbon fixation in photosynthetic organisms
- D-fructose-6-phosphate + Glyceraldehyde3-phosphate ⇌ D-Erythrose4-phosphate + D-Xylulose5-phosphate in the cytosol. Transketolase, Putative (EC 2.2.1.1), encoded by apv:Apar_0129 or sik:K710_2129 or sik:K710_2128 or sik:K710_1690.
- Glycerone-phosphate + D-Erythrose4-phosphate ⇌ Sedoheptulose 1,7-bisphosphate in the cytosol. Sedoheptulose 1,7-Bisphosphate D-Glyceraldehyde-3-Phosphate-Lyase (EC 4.1.2.-, 4.1.2.13), encoded by siz:SI82_01175 or sik:K710_0412.

Valine, leucine and isoleucine biosynthesis
- L-Valine + Pyruvate ⇌ 3-Methyl-2-oxobutanoate + L-Alanine in the cytosol. Valine--Pyruvate Aminotransferase (EC 2.6.1.66), encoded by sik:K710_1780.

Caprolactam degradation
- N-Cyclohexylformamide + H+ ⇌ Cyclohexyl isocyanide + H2O in the cytosol. N-cyclohexylformamide hydro-lyase (EC 4.2.1.103), encoded by strs:SSAL8618_00965.
- 2-Oxepanone + H2O → 6-Hydroxyhexanoate + H+ in the cytosol. epsilon-Caprolactone lactonohydrolase (EC 3.1.1.-, 3.1.1.17), encoded by sequ:Q426_07040 or lmoi:VV02_08280.

glycerol degradation V
- Glycerone + Phosphoenolpyruvate → Glycerone-phosphate + Pyruvate in the cytosol. Phosphoenolpyruvate:glycerone phosphotransferase (EC 2.7.1.121), encoded by cai:Caci_1098 or sik:K710_1433 or sik:K710_1432 or sik:K710_1434.

Lysine degradation
- 5-Oxopentanoate + H2O + NAD ⇌ Glutarate + NADH + 2 H+ in the cytosol. glutarate-semialdehyde:NAD+ oxidoreductase (EC 1.2.1.20), encoded by sik:K710_0819.

Taurine and hypotaurine metabolism
- ATP + Acetate ⇌ ADP + Acetylphosphate in the cytosol. Acetate Kinase (Ec:2.7.2.1) (EC 2.7.2.15), encoded by sik:K710_0158 or achr:C2U31_11105.
- Phosphate + Acetyl-CoA ⇌ CoA + Acetylphosphate in the cytosol. Acetyl-Coa:Phosphate Acetyltransferase (EC 2.3.1.8), encoded by sik:K710_1095 or rtg:NCTC13098_06494 or siq:DQ08_01155.

cyanate degradation
- H+ + H2CO3 ⇌ H2O + CO2 in the cytosol. Carbonic acid hydro-lyase (EC 4.2.1.1), encoded by tmz:Tmz1t_0731 or sik:K710_1970.

trehalose degradation I (low osmolarity)
- H2O + Trehalose 6-phosphate ⇌ beta-D-Glucose 6-phosphate + beta-D-Glucose in the cytosol. R06113 (EC 3.2.1.122, 3.2.1.93), encoded by sik:K710_2133.

Retinol metabolism
- Retinol + NAD ⇌ Retinal + NADH + H+ in the cytosol. Retinol Dehydrogenase (EC 1.1.1.1, 1.1.1.105), encoded by anp:FK178_02555 or sik:K710_0123.

Lipopolysaccharide biosynthesis
- UDP-2,3-bis(3-hydroxytetradecanoyl)glucosamine + Lipid X ⇌ Lipid A disaccharide + UDP in the cytosol. Udp-2,3-Bis(3-Hydroxytetradecanoyl)Glucosamine:2,3-Bis-(3-Hydroxytetradecanoyl)-Alpha-D-Glucosaminyl-1-Phosphate 2,3-Bis(3-Hydroxytetradecanoyl)-Glucosaminyltransferase (EC 2.4.1.182), encoded by bacc:BRDCF_p905.
- KDO + CTP → CMP-KDO + PPi + H+ in the cytosol. CTP:3-deoxy-D-manno-octulosonate cytidylyltransferase (EC 2.7.7.38), encoded by lyj:FKV23_08795.

Butanoate metabolism
- 4-Hydroxybutanoate + Acetyl-CoA ⇌ 4-Hydroxybutyryl-CoA + Acetate in the cytosol. RXN-8889 (EC 2.8.3.-), encoded by sik:K710_0702.
- Butanal + NAD + CoA ⇌ Butyryl-CoA + NADH + H+ in the cytosol. butanal dehydrogenase (EC 1.2.1.10, 1.2.1.57, 1.2.1.87), encoded by sik:K710_0228 or sik:K710_0240 or sik:K710_0073.

Carbon fixation pathways in prokaryotes
- NAD + Succinate ⇌ NADH + H+ + Fumarate in the cytosol. Nadh-Dependent Fumarate Reductase (EC 1.3.1.6), encoded by aae:aq_835.

pyruvate fermentation to acetate and lactate I
- NAD + CoA + Pyruvate ⇌ NADH + CO2 + Acetyl-CoA in the cytosol. Pyruvate Dehydrogenase (EC 1.2.1.-, 1.2.1.M10, 1.2.4.1), encoded by sik:K710_0782 or sik:K710_0784 or sik:K710_0785 or sik:K710_0783.

N-Glycan biosynthesis
- GDP-mannose + Dolichyl phosphate + H+ ⇌ Dolichyl phosphate D-mannose + GDP in the cytosol. GDPmannose:dolichyl-phosphate O-beta-D-mannosyltransferase (EC 2.4.1.83), encoded by mag:amb1082 or peh:Spb1_19680.

Butirosin and neomycin biosynthesis
- NAD + FMNH2 ⇌ NADH + FMN + H+ in the cytosol. FMNH2:NAD+ oxidoreductase (EC 1.5.1.-, 1.5.1.29, 1.5.1.39), encoded by ljf:FI9785_1677 or lpw:LpgJCM5343_16810 or lga:LGAS_1750.

Cyanoamino acid metabolism
- H2O + (R)-Prunasin ⇌ Mandelonitrile + ALPHA-D-GLUCOSE in the cytosol. (R)-Prunasin beta-D-glucohydrolase (EC 3.2.1.118), encoded by lxy:O159_27230.
- (R)-Prunasin + ALPHA-D-GLUCOSE ⇌ (R)-Amygdalin + H2O in the cytosol. amygdalin beta-glucosidase (EC 3.2.1.117), encoded by lxy:O159_27230.

Phenylpropanoid biosynthesis
- beta-D-Glucosyl-2-coumarinate + H2O ⇌ 2-Coumarinate + beta-D-Glucose in the cytosol. Beta-D-Glucosyl-2-Coumarinate Glucohydrolase (EC 3.2.1.21), encoded by lxy:O159_27230.
- 5-Hydroxyferuloyl-CoA + S-Adenosyl-L-methionine ⇌ Sinapoyl-CoA + S-Adenosyl-homocysteine + H+ in the cytosol. S-Adenosyl-L-Methionine:Caffeoyl-Coa 3-O-Methyltransferase (EC 2.1.1.104), encoded by mhd:Marky_1547.

beta-Alanine metabolism
- 3-Hydroxypropanoyl-CoA ⇌ Acrylyl-CoA + H2O in the cytosol. 3-Hydroxypropionyl-CoA hydro-lyase (EC 4.2.1.116, 4.2.1.17), encoded by dex:HWD60_13890.

unsaturated, even numbered fatty acid beta-oxidation
- 3-Hydroxybutanoyl-CoA ⇌ H2O + Crotonyl-CoA in the cytosol. Atech2 (EC 4.2.1.119, 4.2.1.17, 4.2.1.55), encoded by dex:HWD60_13890.

Synthesis and degradation of ketone bodies
- Acetoacetyl-CoA + H2O + Acetyl-CoA → HMG-CoA + CoA + H+ in the cytosol. Hydroxymethylglutaryl Coa Synthase, Mitochondrial (EC 2.3.3.10, 4.1.3.5), encoded by sik:K710_1152.

molybdenum cofactor biosynthesis
- Molybdate + 5'-O-{[({[(5aR,8R,9aR)-2-amino-4-oxo-6-sulfanyl-7-sulfido-3,5,5a,8,9a,10-hexahydro-4H-pyrano[3,2-g]pteridin-8-yl]methoxy}phosphinato)oxy]phosphinato}adenosine + H+ ⇌ Mo-molybdopterin + H2O + AMP in the cytosol. Adenylyl-Molybdopterin:Molybdate Molybdate Transferase (Amp-Forming) (EC 2.10.1.1), encoded by aai:AARI_04680 or iva:Isova_2221.

Lipoic acid metabolism
- (R)-Lipoic acid + ATP → PPi + Lipoyl-AMP in the cytosol. ATP:lipoate adenylyltransferase (EC 2.7.7.63), encoded by sik:K710_0787 or bacc:BRDCF_p554.
- Lipoyl-AMP + Apoprotein ⇌ Protein N6-(lipoyl)lysine + AMP + 2 H+ in the cytosol. rxn07585 (EC 2.7.7.63), encoded by sik:K710_0787 or bacc:BRDCF_p554.

lactose degradation II
- 3-Ketolactose + H2O ⇌ 3-Keto-beta-D-galactose + beta-D-Glucose in the cytosol. 3-Ketolactose Hydrolase (EC 3.2.1.23), encoded by sik:K710_1708.

Phosphonate and phosphinate metabolism
- Demethylphosphinothricin + Acetyl-CoA ⇌ N-Adpt + CoA + H+ in the cytosol. acetyl-CoA:demethylphosphinothricin N-acetyltransferase (EC 2.3.1.-, 2.3.1.183), encoded by sxi:SXIM_43020.

Glycosphingolipid biosynthesis - ganglio series
- GM2 + H2O ⇌ GM3 + N-Acetyl-beta-D-galactosamine in the cytosol. N-Acetyl-D-galactosaminyl-(N-acetylneuraminyl)-D-galactosyl-D- glucosylceramide N-acetylhexosaminohydrolase (EC 3.2.1.52), encoded by sik:K710_0328.

superpathway of cytosolic glycolysis (plants), pyruvate dehydrogenase and TCA cycle
- NAD + CoA + 2-Oxoglutarate ⇌ Succinyl-CoA + NADH + CO2 in the cytosol. 2-Oxoglutarate dehydrogenase complex (EC 1.2.1.M9, 1.2.4.2, 1.8.1.4), encoded by sik:K710_0785.

superpathway of (Kdo)2-lipid A biosynthesis
- D-Ribulose5-phosphate ⇌ D-Arabinose5-phosphate in the cytosol. D-Arabinose-5-Phosphate Aldose-Ketose-Isomerase (EC 5.3.1.13), encoded by hpyb:HPOKI102_07195.

Chloroalkane and chloroalkene degradation
- cis-3-Chloro-2-propene-1-ol + NAD ⇌ cis-3-Chloroallyl aldehyde + NADH + H+ in the cytosol. cis-3-Chloro-2-propene-1-ol:NAD+ oxidoreductase (EC 1.1.1.1), encoded by sik:K710_0228 or sik:K710_0123 or sik:K710_0073.

Naphthalene degradation
- (2-Naphthyl)methanol + NAD ⇌ 2-Naphthaldehyde + NADH + H+ in the cytosol. Alcohol:Nad+ Oxidoreductase (EC 1.1.1.1), encoded by sik:K710_0228 or sik:K710_0123 or sik:K710_0073.
- 1-Naphthalenemethanol + NAD ⇌ 1-Naphthaldehyde + NADH + H+ in the cytosol. 1-Hydroxymethylnaphthalene:Nad+ Oxidoreductase (EC 1.1.1.1), encoded by sik:K710_0228 or sik:K710_0123 or sik:K710_0073.

Tyrosine metabolism
- 3,4-Dihydroxymandelaldehyde + NADH + H+ ⇌ 3,4-Dihydroxyphenylethyleneglycol + NAD in the cytosol. 3,4-Dihydroxyphenylglycolaldehyde Reductase (EC 1.1.1.1), encoded by sik:K710_0228 or sik:K710_0123 or sik:K710_0073.

Geraniol degradation
- 5-Methyl-3-oxo-4-hexenoyl-CoA + CoA ⇌ Acetyl-CoA + Dimethylacryloyl-CoA in the cytosol. 3-methylcrotonyl-CoA:acetyl-CoA C-acyltransferase (EC 2.3.1.-, 2.3.1.16), encoded by sik:K710_0704.
- 7-Methyl-3-oxo-6-octenoyl-CoA + CoA ⇌ 5-Methylhex-4-enoyl-CoA + Acetyl-CoA in the cytosol. 7-methyl-3-oxo-6-octenoyl-CoA:acetyl-CoA C-acyltransferase (EC 2.3.1.-, 2.3.1.16), encoded by sik:K710_0704.

Ethylbenzene degradation
- Benzoyl acetyl-CoA + CoA ⇌ Benzoyl-CoA + Acetyl-CoA in the cytosol. R05506 (EC 2.3.1.-, 2.3.1.16), encoded by sik:K710_0704.

Limonene and pinene degradation
- (4S,7R)-4-Isopropenyl-7-methyl-2-oxo-oxepanone + H2O → (3S)-6-Hydroxy-3-isopropenyl-heptanoate + H+ in the cytosol. 4-isopropenyl-7-methyloxepan-2-one lactonohydrolase (EC 3.1.1.83), encoded by sequ:Q426_07040 or lmoi:VV02_08280.

superpathway of seleno-compound metabolism
- O-Acetyl-L-serine + Selenide ⇌ Selenocysteine + Acetate in the cytosol. O3-Acetyl-L-serine acetate-lyase (adding hydrogen sulfide) (EC 2.5.1.47), encoded by siq:DQ08_07700.

Biosynthesis of unsaturated fatty acids
- 3-Oxostearoyl-CoA + NADPH + H+ ⇌ 3-Hydroxystearoyl-CoA + NADP in the cytosol. rxn07573 (EC 1.1.1.-), encoded by sik:K710_1506 or sik:K710_1749.

Biosynthesis of vancomycin group antibiotics
- (S)-4-Hydroxymandelate + FMN ⇌ 4-Hydroxybenzoylformate + FMNH2 in the cytosol. rxn04482, encoded by noe:CLI64_13360.

citrate lyase activation
- ATP + Dephospho-CoA ⇌ 2'-(5''-triphosphoribosyl)-3'-dephospho-CoA + Adenine in the cytosol. Atp:3'-Dephospho-Coa 5-Triphosphoribosyltransferase (EC 2.4.2.52, 2.7.8.25), encoded by auh:AWM75_07060 or sik:K710_0367 or lpk:LACPI_1080.

Steroid hormone biosynthesis
- Estrone 3-sulfate + H2O → Estrone + Sulfate + H+ in the cytosol. Estrone 3-sulfate sulfohydrolase (EC 3.1.6.1, 3.1.6.2), encoded by vir:X953_15095.

Arachidonic acid metabolism
- 15(S)-HPETE + 2 GSH → 15(S)-HETE + H2O + Oxidized glutathione in the cytosol. Glutathione: 15-HPETE oxidoreductase (EC 1.11.1.9), encoded by sik:K710_1060.
- 5(S)-HPETE + 2 GSH → 5-HETE + H2O + Oxidized glutathione in the cytosol. Glutathione: 5-HPETE oxidoreductase (EC 1.11.1.9), encoded by sik:K710_1060.

iron reduction and absorption
- 2 Fe2+ [extracellular] ⇌ 2 Fe2+ [cytosol]. RXN-9458.ce, no gene assigned.

L-lysine biosynthesis I
- Pyruvate + L-Aspartate4-semialdehyde → Dihydrodipicolinate + 2 H2O + H+ in the cytosol. L-Aspartate-4-Semialdehyde Hydro-Lyase (Adding Pyruvate And Cyclizing) (EC 4.2.1.52), no gene assigned.

assimilatory sulfate reduction II
- 6 Oxidized-ferredoxins + 3 H2O + H2S ⇌ 6 Reduced-ferredoxins + 6 H+ + Sulfite in the cytosol. SULFITE-REDUCTASE-FERREDOXIN-RXN (EC 1.8.7.1), no gene assigned.

L-methionine biosynthesis IV (archaea)
- 3 H+ + H2S + L-Aspartate4-semialdehyde + 2 Reduced-ferredoxins ⇌ H2O + Homocysteine + 2 Oxidized-ferredoxins in the cytosol. rxn41427_c (EC 2.8.1.m), no gene assigned.

pyoverdine I biosynthesis
- 2 N5-formyl-N5-hydroxy-L-ornithine + L-2,4-Diaminobutyrate + L-Glutamate + L-Lysine + L-Arginine + 2 L-Serine + L-Tyrosine + 2 L-Threonine ⇌ ferribactin + 12 H2O in the cytosol. RXN-11126, no gene assigned.
- 11 ATP + L-Glutamate + L-Lysine + L-Arginine + 2 L-Serine + L-Tyrosine + 2 L-Threonine + L-2,4-Diaminobutyrate + 2 N5-formyl-N5-hydroxy-L-ornithine ⇌ H2O + 11 PPi + 11 AMP + 22 H+ + ferribactin in the cytosol. rxn42091_c, no gene assigned.

nitrogen fixation II (flavodoxin)
- 6 Reduced-flavodoxins + H2O + ATP + 7 H+ + N2 ⇌ 6 Oxidized-flavodoxins + ADP + Phosphate + 2 NH3 in the cytosol. Reduced Flavodoxin:Dinitrogen Oxidoreductase (Atp-Hydrolysing) (EC 1.19.6.1), no gene assigned.

nitrite-dependent anaerobic methane oxidation
- 2 NO ⇌ O2 + N2 in the cytosol. R09996, no gene assigned.

hydrogen production I
- NAD + 2 H2 + 2 Oxidized-ferredoxins ⇌ NADH + 3 H+ + 2 Reduced-ferredoxins in the cytosol. bifurcating [FeFe] hydrogenase (EC 1.12.1.4), no gene assigned.